Model Exported from COBRA Toolbox (hongzhonglu/yeast_GEM_multi_omics_analysis): Sphingoglycolipid metabolism
Organism: Saccharomyces cerevisiae S288C
82 reactions and 3 genes.

reaction | equation | compartment | EC | gene rule | PMID
r_3348: inositolphosphotransferase (PI (1-16:0, 2-16:1) MIPC-A (C24)) | mannosylinositol phosphorylceramide A (C24) + 1-phosphatidyl-1D-myo-inositol (1-16:0, 2-16:1) -> inositol phosphomannosylinositol phosphoceramide A (C24) + diglyceride (1-16:0, 2-16:1) | cytoplasm | - | IPT1 | -
r_3349: inositolphosphotransferase (PI (1-16:1, 2-16:1) MIPC-A (C24)) | mannosylinositol phosphorylceramide A (C24) + 1-phosphatidyl-1D-myo-inositol (1-16:1, 2-16:1) -> inositol phosphomannosylinositol phosphoceramide A (C24) + diglyceride (1-16:1, 2-16:1) | cytoplasm | - | IPT1 | -
r_3350: inositolphosphotransferase (PI (1-18:0, 2-16:1) MIPC-A (C24)) | mannosylinositol phosphorylceramide A (C24) + 1-phosphatidyl-1D-myo-inositol (1-18:0, 2-16:1) -> inositol phosphomannosylinositol phosphoceramide A (C24) + diglyceride (1-18:0, 2-16:1) | cytoplasm | - | IPT1 | -
r_3351: inositolphosphotransferase (PI (1-18:1, 2-16:1) MIPC-A (C24)) | mannosylinositol phosphorylceramide A (C24) + 1-phosphatidyl-1D-myo-inositol (1-18:1, 2-16:1) -> inositol phosphomannosylinositol phosphoceramide A (C24) + diglyceride (1-18:1, 2-16:1) | cytoplasm | - | IPT1 | -
r_3352: inositolphosphotransferase (PI (1-16:0, 2-18:1) MIPC-A (C24)) | mannosylinositol phosphorylceramide A (C24) + 1-phosphatidyl-1D-myo-inositol (1-16:0, 2-18:1) -> inositol phosphomannosylinositol phosphoceramide A (C24) + diglyceride (1-16:0, 2-18:1) | cytoplasm | - | IPT1 | -
r_3353: inositolphosphotransferase (PI (1-16:1, 2-18:1) MIPC-A (C24)) | mannosylinositol phosphorylceramide A (C24) + 1-phosphatidyl-1D-myo-inositol (1-16:1, 2-18:1) -> inositol phosphomannosylinositol phosphoceramide A (C24) + diglyceride (1-16:1, 2-18:1) | cytoplasm | - | IPT1 | -
r_3354: inositolphosphotransferase (PI (1-18:0, 2-18:1) MIPC-A (C24)) | mannosylinositol phosphorylceramide A (C24) + 1-phosphatidyl-1D-myo-inositol (1-18:0, 2-18:1) -> inositol phosphomannosylinositol phosphoceramide A (C24) + diglyceride (1-18:0, 2-18:1) | cytoplasm | - | IPT1 | -
r_3355: inositolphosphotransferase (PI (1-18:1, 2-18:1) MIPC-A (C24)) | mannosylinositol phosphorylceramide A (C24) + 1-phosphatidyl-1D-myo-inositol (1-18:1, 2-18:1) -> inositol phosphomannosylinositol phosphoceramide A (C24) + diglyceride (1-18:1, 2-18:1) | cytoplasm | - | IPT1 | -
r_3356: inositolphosphotransferase (PI (1-16:0, 2-16:1) MIPC-A (C26)) | mannosylinositol phosphorylceramide A (C26) + 1-phosphatidyl-1D-myo-inositol (1-16:0, 2-16:1) -> inositol phosphomannosylinositol phosphoceramide A (C26) + diglyceride (1-16:0, 2-16:1) | cytoplasm | - | IPT1 | -
r_3357: inositolphosphotransferase (PI (1-16:1, 2-16:1) MIPC-A (C26)) | mannosylinositol phosphorylceramide A (C26) + 1-phosphatidyl-1D-myo-inositol (1-16:1, 2-16:1) -> inositol phosphomannosylinositol phosphoceramide A (C26) + diglyceride (1-16:1, 2-16:1) | cytoplasm | - | IPT1 | -
r_3358: inositolphosphotransferase (PI (1-18:0, 2-16:1) MIPC-A (C26)) | mannosylinositol phosphorylceramide A (C26) + 1-phosphatidyl-1D-myo-inositol (1-18:0, 2-16:1) -> inositol phosphomannosylinositol phosphoceramide A (C26) + diglyceride (1-18:0, 2-16:1) | cytoplasm | - | IPT1 | -
r_3359: inositolphosphotransferase (PI (1-18:1, 2-16:1) MIPC-A (C26)) | mannosylinositol phosphorylceramide A (C26) + 1-phosphatidyl-1D-myo-inositol (1-18:1, 2-16:1) -> inositol phosphomannosylinositol phosphoceramide A (C26) + diglyceride (1-18:1, 2-16:1) | cytoplasm | - | IPT1 | -
r_3360: inositolphosphotransferase (PI (1-16:0, 2-18:1) MIPC-A (C26)) | mannosylinositol phosphorylceramide A (C26) + 1-phosphatidyl-1D-myo-inositol (1-16:0, 2-18:1) -> inositol phosphomannosylinositol phosphoceramide A (C26) + diglyceride (1-16:0, 2-18:1) | cytoplasm | - | IPT1 | -
r_3361: inositolphosphotransferase (PI (1-16:1, 2-18:1) MIPC-A (C26)) | mannosylinositol phosphorylceramide A (C26) + 1-phosphatidyl-1D-myo-inositol (1-16:1, 2-18:1) -> inositol phosphomannosylinositol phosphoceramide A (C26) + diglyceride (1-16:1, 2-18:1) | cytoplasm | - | IPT1 | -
r_3362: inositolphosphotransferase (PI (1-18:0, 2-18:1) MIPC-A (C26)) | mannosylinositol phosphorylceramide A (C26) + 1-phosphatidyl-1D-myo-inositol (1-18:0, 2-18:1) -> inositol phosphomannosylinositol phosphoceramide A (C26) + diglyceride (1-18:0, 2-18:1) | cytoplasm | - | IPT1 | -
r_3363: inositolphosphotransferase (PI (1-18:1, 2-18:1) MIPC-A (C26)) | mannosylinositol phosphorylceramide A (C26) + 1-phosphatidyl-1D-myo-inositol (1-18:1, 2-18:1) -> inositol phosphomannosylinositol phosphoceramide A (C26) + diglyceride (1-18:1, 2-18:1) | cytoplasm | - | IPT1 | -
r_3364: inositolphosphotransferase (PI (1-16:0, 2-16:1) MIPC-B' (C24)) | mannosylinositol phosphorylceramide B' (C24) + 1-phosphatidyl-1D-myo-inositol (1-16:0, 2-16:1) -> inositol phosphomannosylinositol phosphoceramide B' (C24) + diglyceride (1-16:0, 2-16:1) | cytoplasm | - | IPT1 | -
r_3365: inositolphosphotransferase (PI (1-16:1, 2-16:1) MIPC-B' (C24)) | mannosylinositol phosphorylceramide B' (C24) + 1-phosphatidyl-1D-myo-inositol (1-16:1, 2-16:1) -> inositol phosphomannosylinositol phosphoceramide B' (C24) + diglyceride (1-16:1, 2-16:1) | cytoplasm | - | IPT1 | -
r_3366: inositolphosphotransferase (PI (1-18:0, 2-16:1) MIPC-B' (C24)) | mannosylinositol phosphorylceramide B' (C24) + 1-phosphatidyl-1D-myo-inositol (1-18:0, 2-16:1) -> inositol phosphomannosylinositol phosphoceramide B' (C24) + diglyceride (1-18:0, 2-16:1) | cytoplasm | - | IPT1 | -
r_3367: inositolphosphotransferase (PI (1-18:1, 2-16:1) MIPC-B' (C24)) | mannosylinositol phosphorylceramide B' (C24) + 1-phosphatidyl-1D-myo-inositol (1-18:1, 2-16:1) -> inositol phosphomannosylinositol phosphoceramide B' (C24) + diglyceride (1-18:1, 2-16:1) | cytoplasm | - | IPT1 | -
r_3368: inositolphosphotransferase (PI (1-16:0, 2-18:1) MIPC-B' (C24)) | mannosylinositol phosphorylceramide B' (C24) + 1-phosphatidyl-1D-myo-inositol (1-16:0, 2-18:1) -> inositol phosphomannosylinositol phosphoceramide B' (C24) + diglyceride (1-16:0, 2-18:1) | cytoplasm | - | IPT1 | -
r_3369: inositolphosphotransferase (PI (1-16:1, 2-18:1) MIPC-B' (C24)) | mannosylinositol phosphorylceramide B' (C24) + 1-phosphatidyl-1D-myo-inositol (1-16:1, 2-18:1) -> inositol phosphomannosylinositol phosphoceramide B' (C24) + diglyceride (1-16:1, 2-18:1) | cytoplasm | - | IPT1 | -
r_3370: inositolphosphotransferase (PI (1-18:0, 2-18:1) MIPC-B' (C24)) | mannosylinositol phosphorylceramide B' (C24) + 1-phosphatidyl-1D-myo-inositol (1-18:0, 2-18:1) -> inositol phosphomannosylinositol phosphoceramide B' (C24) + diglyceride (1-18:0, 2-18:1) | cytoplasm | - | IPT1 | -
r_3371: inositolphosphotransferase (PI (1-18:1, 2-18:1) MIPC-B' (C24)) | mannosylinositol phosphorylceramide B' (C24) + 1-phosphatidyl-1D-myo-inositol (1-18:1, 2-18:1) -> inositol phosphomannosylinositol phosphoceramide B' (C24) + diglyceride (1-18:1, 2-18:1) | cytoplasm | - | IPT1 | -
r_3372: inositolphosphotransferase (PI (1-16:0, 2-16:1) MIPC-B' (C26)) | mannosylinositol phosphorylceramide B' (C26) + 1-phosphatidyl-1D-myo-inositol (1-16:0, 2-16:1) -> inositol phosphomannosylinositol phosphoceramide B' (C26) + diglyceride (1-16:0, 2-16:1) | cytoplasm | - | IPT1 | -
r_3373: inositolphosphotransferase (PI (1-16:1, 2-16:1) MIPC-B' (C26)) | mannosylinositol phosphorylceramide B' (C26) + 1-phosphatidyl-1D-myo-inositol (1-16:1, 2-16:1) -> inositol phosphomannosylinositol phosphoceramide B' (C26) + diglyceride (1-16:1, 2-16:1) | cytoplasm | - | IPT1 | -
r_3374: inositolphosphotransferase (PI (1-18:0, 2-16:1) MIPC-B' (C26)) | mannosylinositol phosphorylceramide B' (C26) + 1-phosphatidyl-1D-myo-inositol (1-18:0, 2-16:1) -> inositol phosphomannosylinositol phosphoceramide B' (C26) + diglyceride (1-18:0, 2-16:1) | cytoplasm | - | IPT1 | -
r_3375: inositolphosphotransferase (PI (1-18:1, 2-16:1) MIPC-B' (C26)) | mannosylinositol phosphorylceramide B' (C26) + 1-phosphatidyl-1D-myo-inositol (1-18:1, 2-16:1) -> inositol phosphomannosylinositol phosphoceramide B' (C26) + diglyceride (1-18:1, 2-16:1) | cytoplasm | - | IPT1 | -
r_3376: inositolphosphotransferase (PI (1-16:0, 2-18:1) MIPC-B' (C26)) | mannosylinositol phosphorylceramide B' (C26) + 1-phosphatidyl-1D-myo-inositol (1-16:0, 2-18:1) -> inositol phosphomannosylinositol phosphoceramide B' (C26) + diglyceride (1-16:0, 2-18:1) | cytoplasm | - | IPT1 | -
r_3377: inositolphosphotransferase (PI (1-16:1, 2-18:1) MIPC-B' (C26)) | mannosylinositol phosphorylceramide B' (C26) + 1-phosphatidyl-1D-myo-inositol (1-16:1, 2-18:1) -> inositol phosphomannosylinositol phosphoceramide B' (C26) + diglyceride (1-16:1, 2-18:1) | cytoplasm | - | IPT1 | -
r_3378: inositolphosphotransferase (PI (1-18:0, 2-18:1) MIPC-B' (C26)) | mannosylinositol phosphorylceramide B' (C26) + 1-phosphatidyl-1D-myo-inositol (1-18:0, 2-18:1) -> inositol phosphomannosylinositol phosphoceramide B' (C26) + diglyceride (1-18:0, 2-18:1) | cytoplasm | - | IPT1 | -
r_3379: inositolphosphotransferase (PI (1-18:1, 2-18:1) MIPC-B' (C26)) | mannosylinositol phosphorylceramide B' (C26) + 1-phosphatidyl-1D-myo-inositol (1-18:1, 2-18:1) -> inositol phosphomannosylinositol phosphoceramide B' (C26) + diglyceride (1-18:1, 2-18:1) | cytoplasm | - | IPT1 | -
r_3380: inositolphosphotransferase (PI (1-16:0, 2-16:1) MIPC-B (C24)) | mannosylinositol phosphorylceramide B (C24) + 1-phosphatidyl-1D-myo-inositol (1-16:0, 2-16:1) -> inositol phosphomannosylinositol phosphoceramide B (C24) + diglyceride (1-16:0, 2-16:1) | cytoplasm | - | IPT1 | -
r_3381: inositolphosphotransferase (PI (1-16:1, 2-16:1) MIPC-B (C24)) | mannosylinositol phosphorylceramide B (C24) + 1-phosphatidyl-1D-myo-inositol (1-16:1, 2-16:1) -> inositol phosphomannosylinositol phosphoceramide B (C24) + diglyceride (1-16:1, 2-16:1) | cytoplasm | - | IPT1 | -
r_3382: inositolphosphotransferase (PI (1-18:0, 2-16:1) MIPC-B (C24)) | mannosylinositol phosphorylceramide B (C24) + 1-phosphatidyl-1D-myo-inositol (1-18:0, 2-16:1) -> inositol phosphomannosylinositol phosphoceramide B (C24) + diglyceride (1-18:0, 2-16:1) | cytoplasm | - | IPT1 | -
r_3383: inositolphosphotransferase (PI (1-18:1, 2-16:1) MIPC-B (C24)) | mannosylinositol phosphorylceramide B (C24) + 1-phosphatidyl-1D-myo-inositol (1-18:1, 2-16:1) -> inositol phosphomannosylinositol phosphoceramide B (C24) + diglyceride (1-18:1, 2-16:1) | cytoplasm | - | IPT1 | -
r_3384: inositolphosphotransferase (PI (1-16:0, 2-18:1) MIPC-B (C24)) | mannosylinositol phosphorylceramide B (C24) + 1-phosphatidyl-1D-myo-inositol (1-16:0, 2-18:1) -> inositol phosphomannosylinositol phosphoceramide B (C24) + diglyceride (1-16:0, 2-18:1) | cytoplasm | - | IPT1 | -
r_3385: inositolphosphotransferase (PI (1-16:1, 2-18:1) MIPC-B (C24)) | mannosylinositol phosphorylceramide B (C24) + 1-phosphatidyl-1D-myo-inositol (1-16:1, 2-18:1) -> inositol phosphomannosylinositol phosphoceramide B (C24) + diglyceride (1-16:1, 2-18:1) | cytoplasm | - | IPT1 | -
r_3386: inositolphosphotransferase (PI (1-18:0, 2-18:1) MIPC-B (C24)) | mannosylinositol phosphorylceramide B (C24) + 1-phosphatidyl-1D-myo-inositol (1-18:0, 2-18:1) -> inositol phosphomannosylinositol phosphoceramide B (C24) + diglyceride (1-18:0, 2-18:1) | cytoplasm | - | IPT1 | -
r_3387: inositolphosphotransferase (PI (1-18:1, 2-18:1) MIPC-B (C24)) | mannosylinositol phosphorylceramide B (C24) + 1-phosphatidyl-1D-myo-inositol (1-18:1, 2-18:1) -> inositol phosphomannosylinositol phosphoceramide B (C24) + diglyceride (1-18:1, 2-18:1) | cytoplasm | - | IPT1 | -
r_3388: inositolphosphotransferase (PI (1-16:0, 2-16:1) MIPC-B (C26)) | mannosylinositol phosphorylceramide B (C26) + 1-phosphatidyl-1D-myo-inositol (1-16:0, 2-16:1) -> inositol phosphomannosylinositol phosphoceramide B (C26) + diglyceride (1-16:0, 2-16:1) | cytoplasm | - | IPT1 | -
r_3389: inositolphosphotransferase (PI (1-16:1, 2-16:1) MIPC-B (C26)) | mannosylinositol phosphorylceramide B (C26) + 1-phosphatidyl-1D-myo-inositol (1-16:1, 2-16:1) -> inositol phosphomannosylinositol phosphoceramide B (C26) + diglyceride (1-16:1, 2-16:1) | cytoplasm | - | IPT1 | -
r_3390: inositolphosphotransferase (PI (1-18:0, 2-16:1) MIPC-B (C26)) | mannosylinositol phosphorylceramide B (C26) + 1-phosphatidyl-1D-myo-inositol (1-18:0, 2-16:1) -> inositol phosphomannosylinositol phosphoceramide B (C26) + diglyceride (1-18:0, 2-16:1) | cytoplasm | - | IPT1 | -
r_3391: inositolphosphotransferase (PI (1-18:1, 2-16:1) MIPC-B (C26)) | mannosylinositol phosphorylceramide B (C26) + 1-phosphatidyl-1D-myo-inositol (1-18:1, 2-16:1) -> inositol phosphomannosylinositol phosphoceramide B (C26) + diglyceride (1-18:1, 2-16:1) | cytoplasm | - | IPT1 | -
r_3392: inositolphosphotransferase (PI (1-16:0, 2-18:1) MIPC-B (C26)) | mannosylinositol phosphorylceramide B (C26) + 1-phosphatidyl-1D-myo-inositol (1-16:0, 2-18:1) -> inositol phosphomannosylinositol phosphoceramide B (C26) + diglyceride (1-16:0, 2-18:1) | cytoplasm | - | IPT1 | -
r_3393: inositolphosphotransferase (PI (1-16:1, 2-18:1) MIPC-B (C26)) | mannosylinositol phosphorylceramide B (C26) + 1-phosphatidyl-1D-myo-inositol (1-16:1, 2-18:1) -> inositol phosphomannosylinositol phosphoceramide B (C26) + diglyceride (1-16:1, 2-18:1) | cytoplasm | - | IPT1 | -
r_3394: inositolphosphotransferase (PI (1-18:0, 2-18:1) MIPC-B (C26)) | mannosylinositol phosphorylceramide B (C26) + 1-phosphatidyl-1D-myo-inositol (1-18:0, 2-18:1) -> inositol phosphomannosylinositol phosphoceramide B (C26) + diglyceride (1-18:0, 2-18:1) | cytoplasm | - | IPT1 | -
r_3395: inositolphosphotransferase (PI (1-18:1, 2-18:1) MIPC-B (C26)) | mannosylinositol phosphorylceramide B (C26) + 1-phosphatidyl-1D-myo-inositol (1-18:1, 2-18:1) -> inositol phosphomannosylinositol phosphoceramide B (C26) + diglyceride (1-18:1, 2-18:1) | cytoplasm | - | IPT1 | -
r_3396: inositolphosphotransferase (PI (1-16:0, 2-16:1) MIPC-C (C24)) | mannosylinositol phosphorylceramide C (C24) + 1-phosphatidyl-1D-myo-inositol (1-16:0, 2-16:1) -> inositol phosphomannosylinositol phosphoceramide C (C24) + diglyceride (1-16:0, 2-16:1) | cytoplasm | - | IPT1 | -
r_3397: inositolphosphotransferase (PI (1-16:1, 2-16:1) MIPC-C (C24)) | mannosylinositol phosphorylceramide C (C24) + 1-phosphatidyl-1D-myo-inositol (1-16:1, 2-16:1) -> inositol phosphomannosylinositol phosphoceramide C (C24) + diglyceride (1-16:1, 2-16:1) | cytoplasm | - | IPT1 | -
r_3398: inositolphosphotransferase (PI (1-18:0, 2-16:1) MIPC-C (C24)) | mannosylinositol phosphorylceramide C (C24) + 1-phosphatidyl-1D-myo-inositol (1-18:0, 2-16:1) -> inositol phosphomannosylinositol phosphoceramide C (C24) + diglyceride (1-18:0, 2-16:1) | cytoplasm | - | IPT1 | -
r_3399: inositolphosphotransferase (PI (1-18:1, 2-16:1) MIPC-C (C24)) | mannosylinositol phosphorylceramide C (C24) + 1-phosphatidyl-1D-myo-inositol (1-18:1, 2-16:1) -> inositol phosphomannosylinositol phosphoceramide C (C24) + diglyceride (1-18:1, 2-16:1) | cytoplasm | - | IPT1 | -
r_3400: inositolphosphotransferase (PI (1-16:0, 2-18:1) MIPC-C (C24)) | mannosylinositol phosphorylceramide C (C24) + 1-phosphatidyl-1D-myo-inositol (1-16:0, 2-18:1) -> inositol phosphomannosylinositol phosphoceramide C (C24) + diglyceride (1-16:0, 2-18:1) | cytoplasm | - | IPT1 | -
r_3401: inositolphosphotransferase (PI (1-16:1, 2-18:1) MIPC-C (C24)) | mannosylinositol phosphorylceramide C (C24) + 1-phosphatidyl-1D-myo-inositol (1-16:1, 2-18:1) -> inositol phosphomannosylinositol phosphoceramide C (C24) + diglyceride (1-16:1, 2-18:1) | cytoplasm | - | IPT1 | -
r_3402: inositolphosphotransferase (PI (1-18:0, 2-18:1) MIPC-C (C24)) | mannosylinositol phosphorylceramide C (C24) + 1-phosphatidyl-1D-myo-inositol (1-18:0, 2-18:1) -> inositol phosphomannosylinositol phosphoceramide C (C24) + diglyceride (1-18:0, 2-18:1) | cytoplasm | - | IPT1 | -
r_3403: inositolphosphotransferase (PI (1-18:1, 2-18:1) MIPC-C (C24)) | mannosylinositol phosphorylceramide C (C24) + 1-phosphatidyl-1D-myo-inositol (1-18:1, 2-18:1) -> inositol phosphomannosylinositol phosphoceramide C (C24) + diglyceride (1-18:1, 2-18:1) | cytoplasm | - | IPT1 | -
r_3404: inositolphosphotransferase (PI (1-16:0, 2-16:1) MIPC-C (C26)) | mannosylinositol phosphorylceramide C (C26) + 1-phosphatidyl-1D-myo-inositol (1-16:0, 2-16:1) -> inositol phosphomannosylinositol phosphoceramide C (C26) + diglyceride (1-16:0, 2-16:1) | cytoplasm | - | IPT1 | -
r_3405: inositolphosphotransferase (PI (1-16:1, 2-16:1) MIPC-C (C26)) | mannosylinositol phosphorylceramide C (C26) + 1-phosphatidyl-1D-myo-inositol (1-16:1, 2-16:1) -> inositol phosphomannosylinositol phosphoceramide C (C26) + diglyceride (1-16:1, 2-16:1) | cytoplasm | - | IPT1 | -
r_3406: inositolphosphotransferase (PI (1-18:0, 2-16:1) MIPC-C (C26)) | mannosylinositol phosphorylceramide C (C26) + 1-phosphatidyl-1D-myo-inositol (1-18:0, 2-16:1) -> inositol phosphomannosylinositol phosphoceramide C (C26) + diglyceride (1-18:0, 2-16:1) | cytoplasm | - | IPT1 | -
r_3407: inositolphosphotransferase (PI (1-18:1, 2-16:1) MIPC-C (C26)) | mannosylinositol phosphorylceramide C (C26) + 1-phosphatidyl-1D-myo-inositol (1-18:1, 2-16:1) -> inositol phosphomannosylinositol phosphoceramide C (C26) + diglyceride (1-18:1, 2-16:1) | cytoplasm | - | IPT1 | -
r_3408: inositolphosphotransferase (PI (1-16:0, 2-18:1) MIPC-C (C26)) | mannosylinositol phosphorylceramide C (C26) + 1-phosphatidyl-1D-myo-inositol (1-16:0, 2-18:1) -> inositol phosphomannosylinositol phosphoceramide C (C26) + diglyceride (1-16:0, 2-18:1) | cytoplasm | - | IPT1 | -
r_3409: inositolphosphotransferase (PI (1-16:1, 2-18:1) MIPC-C (C26)) | mannosylinositol phosphorylceramide C (C26) + 1-phosphatidyl-1D-myo-inositol (1-16:1, 2-18:1) -> inositol phosphomannosylinositol phosphoceramide C (C26) + diglyceride (1-16:1, 2-18:1) | cytoplasm | - | IPT1 | -
r_3410: inositolphosphotransferase (PI (1-18:0, 2-18:1) MIPC-C (C26)) | mannosylinositol phosphorylceramide C (C26) + 1-phosphatidyl-1D-myo-inositol (1-18:0, 2-18:1) -> inositol phosphomannosylinositol phosphoceramide C (C26) + diglyceride (1-18:0, 2-18:1) | cytoplasm | - | IPT1 | -
r_3411: inositolphosphotransferase (PI (1-18:1, 2-18:1) MIPC-C (C26)) | mannosylinositol phosphorylceramide C (C26) + 1-phosphatidyl-1D-myo-inositol (1-18:1, 2-18:1) -> inositol phosphomannosylinositol phosphoceramide C (C26) + diglyceride (1-18:1, 2-18:1) | cytoplasm | - | IPT1 | -
r_3412: inositolphosphotransferase (PI (1-16:0, 2-16:1) MIPC-D (C24)) | mannosylinositol phosphorylceramide D (C24) + 1-phosphatidyl-1D-myo-inositol (1-16:0, 2-16:1) -> inositol phosphomannosylinositol phosphoceramide D (C24) + diglyceride (1-16:0, 2-16:1) | cytoplasm | - | IPT1 | -
r_3413: inositolphosphotransferase (PI (1-16:1, 2-16:1) MIPC-D (C24)) | mannosylinositol phosphorylceramide D (C24) + 1-phosphatidyl-1D-myo-inositol (1-16:1, 2-16:1) -> inositol phosphomannosylinositol phosphoceramide D (C24) + diglyceride (1-16:1, 2-16:1) | cytoplasm | - | IPT1 | -
r_3414: inositolphosphotransferase (PI (1-18:0, 2-16:1) MIPC-D (C24)) | mannosylinositol phosphorylceramide D (C24) + 1-phosphatidyl-1D-myo-inositol (1-18:0, 2-16:1) -> inositol phosphomannosylinositol phosphoceramide D (C24) + diglyceride (1-18:0, 2-16:1) | cytoplasm | - | IPT1 | -
r_3415: inositolphosphotransferase (PI (1-18:1, 2-16:1) MIPC-D (C24)) | mannosylinositol phosphorylceramide D (C24) + 1-phosphatidyl-1D-myo-inositol (1-18:1, 2-16:1) -> inositol phosphomannosylinositol phosphoceramide D (C24) + diglyceride (1-18:1, 2-16:1) | cytoplasm | - | IPT1 | -
r_3416: inositolphosphotransferase (PI (1-16:0, 2-18:1) MIPC-D (C24)) | mannosylinositol phosphorylceramide D (C24) + 1-phosphatidyl-1D-myo-inositol (1-16:0, 2-18:1) -> inositol phosphomannosylinositol phosphoceramide D (C24) + diglyceride (1-16:0, 2-18:1) | cytoplasm | - | IPT1 | -
r_3417: inositolphosphotransferase (PI (1-16:1, 2-18:1) MIPC-D (C24)) | mannosylinositol phosphorylceramide D (C24) + 1-phosphatidyl-1D-myo-inositol (1-16:1, 2-18:1) -> inositol phosphomannosylinositol phosphoceramide D (C24) + diglyceride (1-16:1, 2-18:1) | cytoplasm | - | IPT1 | -
r_3418: inositolphosphotransferase (PI (1-18:0, 2-18:1) MIPC-D (C24)) | mannosylinositol phosphorylceramide D (C24) + 1-phosphatidyl-1D-myo-inositol (1-18:0, 2-18:1) -> inositol phosphomannosylinositol phosphoceramide D (C24) + diglyceride (1-18:0, 2-18:1) | cytoplasm | - | IPT1 | -
r_3419: inositolphosphotransferase (PI (1-18:1, 2-18:1) MIPC-D (C24)) | mannosylinositol phosphorylceramide D (C24) + 1-phosphatidyl-1D-myo-inositol (1-18:1, 2-18:1) -> inositol phosphomannosylinositol phosphoceramide D (C24) + diglyceride (1-18:1, 2-18:1) | cytoplasm | - | IPT1 | -
r_3420: inositolphosphotransferase (PI (1-16:0, 2-16:1) MIPC-D (C26)) | mannosylinositol phosphorylceramide D (C26) + 1-phosphatidyl-1D-myo-inositol (1-16:0, 2-16:1) -> inositol phosphomannosylinositol phosphoceramide D (C26) + diglyceride (1-16:0, 2-16:1) | cytoplasm | - | IPT1 | -
r_3421: inositolphosphotransferase (PI (1-16:1, 2-16:1) MIPC-D (C26)) | mannosylinositol phosphorylceramide D (C26) + 1-phosphatidyl-1D-myo-inositol (1-16:1, 2-16:1) -> inositol phosphomannosylinositol phosphoceramide D (C26) + diglyceride (1-16:1, 2-16:1) | cytoplasm | - | IPT1 | -
r_3422: inositolphosphotransferase (PI (1-18:0, 2-16:1) MIPC-D (C26)) | mannosylinositol phosphorylceramide D (C26) + 1-phosphatidyl-1D-myo-inositol (1-18:0, 2-16:1) -> inositol phosphomannosylinositol phosphoceramide D (C26) + diglyceride (1-18:0, 2-16:1) | cytoplasm | - | IPT1 | -
r_3423: inositolphosphotransferase (PI (1-18:1, 2-16:1) MIPC-D (C26)) | mannosylinositol phosphorylceramide D (C26) + 1-phosphatidyl-1D-myo-inositol (1-18:1, 2-16:1) -> inositol phosphomannosylinositol phosphoceramide D (C26) + diglyceride (1-18:1, 2-16:1) | cytoplasm | - | IPT1 | -
r_3424: inositolphosphotransferase (PI (1-16:0, 2-18:1) MIPC-D (C26)) | mannosylinositol phosphorylceramide D (C26) + 1-phosphatidyl-1D-myo-inositol (1-16:0, 2-18:1) -> inositol phosphomannosylinositol phosphoceramide D (C26) + diglyceride (1-16:0, 2-18:1) | cytoplasm | - | IPT1 | -
r_3425: inositolphosphotransferase (PI (1-16:1, 2-18:1) MIPC-D (C26)) | mannosylinositol phosphorylceramide D (C26) + 1-phosphatidyl-1D-myo-inositol (1-16:1, 2-18:1) -> inositol phosphomannosylinositol phosphoceramide D (C26) + diglyceride (1-16:1, 2-18:1) | cytoplasm | - | IPT1 | -
r_3426: inositolphosphotransferase (PI (1-18:0, 2-18:1) MIPC-D (C26)) | mannosylinositol phosphorylceramide D (C26) + 1-phosphatidyl-1D-myo-inositol (1-18:0, 2-18:1) -> inositol phosphomannosylinositol phosphoceramide D (C26) + diglyceride (1-18:0, 2-18:1) | cytoplasm | - | IPT1 | -
r_3427: inositolphosphotransferase (PI (1-18:1, 2-18:1) MIPC-D (C26)) | mannosylinositol phosphorylceramide D (C26) + 1-phosphatidyl-1D-myo-inositol (1-18:1, 2-18:1) -> inositol phosphomannosylinositol phosphoceramide D (C26) + diglyceride (1-18:1, 2-18:1) | cytoplasm | - | IPT1 | -
r_3443: IPC synthase (PI (1-18:1, 2-18:1) ceramide-1 (C26)) | ceramide-1 (C26) + 1-phosphatidyl-1D-myo-inositol (1-18:1, 2-18:1) -> inositol-P-ceramide A (C26) + diglyceride (1-18:1, 2-18:1) | cytoplasm | - | KEI1 and AUR1 | -
r_3486: IPC synthase (PI (1-18:0, 2-16:1) ceramide-3 (C26)) | ceramide-3 (C26) + 1-phosphatidyl-1D-myo-inositol (1-18:0, 2-16:1) -> inositol-P-ceramide C (C26) + diglyceride (1-18:0, 2-16:1) | cytoplasm | - | KEI1 and AUR1 | -

Genes: IPT1, KEI1, AUR1